One subsystem of EMBL GEMs Enhydrobacter aerosaccus ATCC 27094, a genome-scale metabolic model of Enhydrobacter aerosaccus ATCC 27094: 3 reactions and 1 gene.
The model file names no subsystems; reactions are grouped by the subsystem or pathway that their identifiers have in BiGG, VMH, KEGG or MetaCyc, so a group may be only a fragment of its pathway.

reaction | equation | compartment | EC | gene rule | PMID
Betaine-aldehyde dehydrogenase | Betaine aldehyde + H2O + Nicotinamide adenine dinucleotide → Glycine betaine + 2 H+ + Nicotinamide adenine dinucleotide - reduced | cytosol | 1.2.1.8 | - | -
Glycine-cleavage complex | Glycine + H+ + Lipoylprotein → CO2 + S Aminomethyldihydrolipoylprotein | cytosol | 1.4.4.2 | - | -
SER AL | L-Serine → H+ + Pyruvate + Ammonia | cytosol | 4.3.1.19 | WP_085933300.1 | -

Subsystem: Glycine, serine and threonine metabolism